Phosphatidylcholine Biosynthesis PC(22:1(13Z)/22:1(13Z)) (SMP0087142, PW088161)

Organism: Rattus norvegicus
Category: Metabolite Pathway / Metabolic

Summary:
Phosphatidylcholines (PC) are a class of phospholipids that incorporate a phosphocholine headgroup into a diacylglycerol backbone. They are the most abundant phospholipid in eukaryotic cell membranes and has both structural and signalling roles. In eukaryotes, there exist two phosphatidylcholine biosynthesis pathways: the Kennedy pathway and the methylation pathway. The Kennedy pathway begins with the direct phosphorylation of free choline into phosphocholine followed by conversion into CDP-choline and subsequently phosphatidylcholine. It is the major synthesis route in animals. The methylation pathway involves the 3 successive methylations of phosphatidylethanolamine to form phosphatidylcholine. The first reaction of the Kennedy pathway involves the cytosol-localized enzyme choline/ethanolamine kinase catalyzing the conversion of choline into phosphocholine. Second, choline-phosphate cytidylyltransferase, localized to the endoplasmic reticulum membrane, catalyzes the conversion of phosphocholine to CDP-choline. Last, choline/ethanolaminephosphotransferase catalyzes phosphatidylcholine biosynthesis from CDP-choline. It requires either magnesium or manganese ions as cofactors. A parallel Kennedy pathway forms phosphatidylethanolamine from ethanolamine - the only difference being a different enzyme, ethanolamine-phosphate cytidylyltransferase, catalyzing the second step. Phosphatidylethanolamine is also synthesized from phosphatidylserine in the mitochondrial membrane by phosphatidylserine decarboxylase. Phosphatidylethanolamine funnels into the methylation pathway in which phosphatidylethanolamine N-methyltransferase (PEMT) then catalyzes three sequential N-methylation steps to convert phosphatidylethanolamine to phosphatidylcholine. PEMT uses S-adenosyl-L-methionine as a methyl donor.

Reactions and transport:
1. Ethanolamine + Adenosine triphosphate => Adenosine diphosphate + Hydrogen Ion + O-Phosphoethanolamine; catalysed by Choline/ethanolamine kinase (Chka); EC 2.7.1.82
2. Cytidine triphosphate + O-Phosphoethanolamine => CDP-Ethanolamine + Pyrophosphate; catalysed by Ethanolamine-phosphate cytidylyltransferase (Pcyt2); EC 2.7.7.14
3. CDP-Ethanolamine + DG(22:1(13Z)/22:1(13Z)/0:0) => Cytidine monophosphate + PE(22:1(13Z)/22:1(13Z)); catalysed by Cholinephosphotransferase 1 (Chpt1)
4. Transport: PE(22:1(13Z)/22:1(13Z)) [Endoplasmic Reticulum Membrane] => PE(22:1(13Z)/22:1(13Z)) [Mitochondrial membrane]
5. Transport: PE(22:1(13Z)/22:1(13Z)) [Mitochondrial Inner Membrane] => PE(22:1(13Z)/22:1(13Z)) [Mitochondrial membrane]
6. PE(22:1(13Z)/22:1(13Z)) + S-Adenosylmethionine => S-Adenosylhomocysteine + PE-NMe(22:1(13Z)/22:1(13Z)); catalysed by Phosphatidylethanolamine N-methyltransferase (Pemt)
7. PE-NMe(22:1(13Z)/22:1(13Z)) + S-Adenosylmethionine => S-Adenosylhomocysteine + PE-NMe2(22:1(13Z)/22:1(13Z)); catalysed by Phosphatidylethanolamine N-methyltransferase (Pemt); EC 2.1.1.71
8. PE-NMe2(22:1(13Z)/22:1(13Z)) + S-Adenosylmethionine => S-Adenosylhomocysteine + PC(22:1(13Z)/22:1(13Z)); catalysed by Phosphatidylethanolamine N-methyltransferase (Pemt); EC 2.1.1.71
9. Transport: PC(22:1(13Z)/22:1(13Z)) [Endoplasmic Reticulum Membrane] => PC(22:1(13Z)/22:1(13Z)) [Mitochondrial membrane]
10. Choline + Adenosine triphosphate => Adenosine diphosphate + Phosphorylcholine; catalysed by Choline/ethanolamine kinase (Chka)
11. Cytidine triphosphate + Phosphorylcholine => CDP-Choline + Pyrophosphate; catalysed by Choline-phosphate cytidylyltransferase (Pcyt1a); EC 2.7.7.15
12. CDP-Choline + DG(22:1(13Z)/22:1(13Z)/0:0) => Cytidine monophosphate + Hydrogen Ion + PC(22:1(13Z)/22:1(13Z)); catalysed by Cholinephosphotransferase 1 (Chpt1)
13. PS(22:1(13Z)/22:1(13Z)) => PE(22:1(13Z)/22:1(13Z)) + Carbon dioxide; catalysed by Phosphatidylserine decarboxylase proenzyme, mitochondrial (Pisd)

Proteins:
Phosphatidylethanolamine N-methyltransferase (Pemt, Q08388); Phosphatidylserine decarboxylase proenzyme, mitochondrial (Pisd, D3ZAW2); Choline-phosphate cytidylyltransferase A (Pcyt1a, P19836); Ethanolamine-phosphate cytidylyltransferase (Pcyt2, O88637); Choline kinase alpha (Chka, Q01134); Cholinephosphotransferase 1 (Chpt1, Q66H21)

Metabolites:
Adenosine diphosphate; Adenosine triphosphate; CDP-Choline; CDP-Ethanolamine; Carbon dioxide; Choline; Cytidine monophosphate; Cytidine triphosphate; DG(22:1(13Z)/22:1(13Z)/0:0); Ethanolamine; Hydrogen Ion; O-Phosphoethanolamine; PC(22:1(13Z)/22:1(13Z)); PE(22:1(13Z)/22:1(13Z)); PE-NMe(22:1(13Z)/22:1(13Z)); PE-NMe2(22:1(13Z)/22:1(13Z)); PS(22:1(13Z)/22:1(13Z)); Phosphorylcholine; Pyrophosphate; S-Adenosylhomocysteine; S-Adenosylmethionine

References:
PMID 10493918, PMID 15489334, PMID 22673903, PMID 2166941, PMID 8381041